Organism: Homo sapiens
Category: Metabolite Pathway / Metabolic

Summary:
A triglyceride (TG, triacylglycerol, TAG, or triacylglyceride) is an ester derived from glycerol and three fatty acids. Triglycerides are the main constituents of body fat in humans and other animals, as well as vegetable fat. They are also present in the blood to enable the bidirectional transference of adipose fat and blood glucose from the liver, and are a major component of human skin oils. (Wikipedia) De novo biosynthesis of triglycerides is also known as the phosphatidic acid pathway, and it is mainly associated with the liver and adipose tissue. All membrane-localized enzymes are coloured dark green in the image. First, dihydroxyacetone phosphate (or glycerone phosphate) from glycolysis is used by the cytosolic enzyme glycerol-3-phosphate dehydrogenase [NAD(+)] to synthesize sn-glycerol 3-phosphate. Second, the mitochondrial outer membrane enzyme glycerol-3-phosphate acyltransferase esterifies an acyl-group to the sn-1 position of sn-glycerol 3-phosphate to form 1-acyl-sn-glycerol 3-phosphate (lysophosphatidic acid or LPA). The next three steps are localized to the endoplasmic reticulum membrane. The enzyme 1-acyl-sn-glycerol-3-phosphate acyltransferase converts LPA into phosphatidic acid (1,2-diacyl-sn-glycerol 3-phosphate) by esterifying an acyl-group to the sn-2 position of the glycerol backbone. Next, magnesium-dependent phosphatidate phosphatase catalyzes the conversion of phosphatidic acid into diacylglycerol. Last, the enzyme diacylglycerol O-acyltransferase synthesizes triacylglycerol from diacylglycerol and a fatty acyl-CoA.

Reactions and transport:
1. NADH + Dihydroxyacetone phosphate + Hydrogen Ion => NAD + Glycerol 3-phosphate; catalysed by Glycerol-3-phosphate dehydrogenase [NAD(+)], cytoplasmic (GPD1)
2. Glycerol 3-phosphate + cis-Vaccenoyl-CoA => Coenzyme A + LPA(18:1(11Z)/0:0); catalysed by Glycerol-3-phosphate acyltransferase 1, mitochondrial (GPAM)
3. Clupanodonoyl-CoA + LPA(18:1(11Z)/0:0) => Coenzyme A + PA(18:1(11Z)/22:5(7Z,10Z,13Z,16Z,19Z)); catalysed by 1-acyl-sn-glycerol-3-phosphate acyltransferase alpha (AGPAT1)
4. Water + PA(18:1(11Z)/22:5(7Z,10Z,13Z,16Z,19Z)) => DG(18:1(11Z)/22:5(7Z,10Z,13Z,16Z,19Z)/0:0) + Phosphate; catalysed by Phosphatidate phosphatase LPIN1 (LPIN1)
5. DG(18:1(11Z)/22:5(7Z,10Z,13Z,16Z,19Z)/0:0) + Docosahexaenoyl-CoA => Coenzyme A + TG(18:1(11Z)/22:5(7Z,10Z,13Z,16Z,19Z)/22:6(4Z,7Z,10Z,13Z,16Z,19Z)); catalysed by Diacylglycerol O-acyltransferase 1 (DGAT1)

Linked pathways:
Glycolysis via Dihydroxyacetone phosphate

Proteins:
Glycerol-3-phosphate acyltransferase 1, mitochondrial (GPAM, Q9HCL2); Glycerol-3-phosphate dehydrogenase [NAD(+)], cytoplasmic (GPD1, P21695); 1-acyl-sn-glycerol-3-phosphate acyltransferase alpha (AGPAT1, Q99943); Diacylglycerol O-acyltransferase 1 (DGAT1, O75907); Phosphatidate phosphatase LPIN1 (LPIN1, Q14693)

Metabolites:
Clupanodonoyl-CoA; Coenzyme A; DG(18:1(11Z)/22:5(7Z,10Z,13Z,16Z,19Z)/0:0); Dihydroxyacetone phosphate; Docosahexaenoyl-CoA; Glycerol 3-phosphate; Hydrogen Ion; LPA(18:1(11Z)/0:0); NAD; NADH; PA(18:1(11Z)/22:5(7Z,10Z,13Z,16Z,19Z)); Phosphate; TG(18:1(11Z)/22:5(7Z,10Z,13Z,16Z,19Z)/22:6(4Z,7Z,10Z,13Z,16Z,19Z)); Water; cis-Vaccenoyl-CoA

References:
PMID 18238778, PMID 21873652, PMID 16214399, PMID 8944226, PMID 24549054, PMID 7772607, PMID 14702039, PMID 17974005

Pathway: De Novo Triacylglycerol Biosynthesis TG(18:1(11Z)/22:5(7Z,10Z,13Z,16Z,19Z)/22:6(4Z,7Z,10Z,13Z,16Z,19Z)) (SMP0022118, PW022993)